Metabolic pathways - Bradyrhizobium icense (part 4 of 10)
KEGG pathway bic01100
Organism: Bradyrhizobium icense (Prokaryotes > Bacteria > Alphaproteobacteria > Bradyrhizobium)
The steps and any description are KEGG's general ones. This genome's genes are matched to them by orthology.

Phosphatidylcholine (PC) biosynthesis, PE => PC (module M00091, complete in this genome)
Step 1: Phosphatidylethanolamine <=> Phosphatidyl-N-methylethanolamine. S-Adenosyl-L-methionine + Phosphatidylethanolamine <=> S-Adenosyl-L-homocysteine + Phosphatidyl-N-methylethanolamine (R02056, EC 2.1.1.17). Catalysed by phosphatidylethanolamine/phosphatidyl-N-methylethanolamine N-methyltransferase: LMTR13_00235, LMTR13_31720, LMTR13_32345.
Step 2: Phosphatidyl-N-methylethanolamine <=> Phosphatidyl-N-dimethylethanolamine. S-Adenosyl-L-methionine + Phosphatidyl-N-methylethanolamine <=> S-Adenosyl-L-homocysteine + Phosphatidyl-N-dimethylethanolamine (R03424, EC 2.1.1.71). Catalysed by phosphatidylethanolamine/phosphatidyl-N-methylethanolamine N-methyltransferase: LMTR13_00235, LMTR13_31720, LMTR13_32345.
Step 3: Phosphatidyl-N-dimethylethanolamine <=> Phosphatidylcholine. S-Adenosyl-L-methionine + Phosphatidyl-N-dimethylethanolamine <=> S-Adenosyl-L-homocysteine + Phosphatidylcholine (R01320, EC 2.1.1.71). Catalysed by phosphatidylethanolamine/phosphatidyl-N-methylethanolamine N-methyltransferase: LMTR13_00235, LMTR13_31720, LMTR13_32345.

Phosphatidylethanolamine (PE) biosynthesis, PA => PS => PE (module M00093, complete in this genome)
Step 1: Phosphatidate <=> CDP-diacylglycerol. CTP + Phosphatidate <=> Diphosphate + CDP-diacylglycerol (R01799, EC 2.7.7.41). Catalysed by phosphatidate cytidylyltransferase: LMTR13_19010.
Step 2: CDP-diacylglycerol <=> Phosphatidylserine. CDP-diacylglycerol + L-Serine <=> CMP + Phosphatidylserine (R01800, EC 2.7.8.8). Catalysed by CDP-diacylglycerol---serine O-phosphatidyltransferase: LMTR13_14805, LMTR13_25035.
Step 3: Phosphatidylserine <=> Phosphatidylethanolamine. Phosphatidylserine <=> Phosphatidylethanolamine + CO2 (R02055, EC 4.1.1.65). Catalysed by phosphatidylserine decarboxylase: LMTR13_14800, LMTR13_31705.

Arginine biosynthesis, ornithine => arginine (module M00844, complete in this genome)
Step 1: Carbamoyl phosphate + L-Ornithine <=> L-Citrulline. Carbamoyl phosphate + L-Ornithine <=> Orthophosphate + L-Citrulline (R01398, EC 2.1.3.3). Catalysed by ornithine carbamoyltransferase: LMTR13_36225.
Step 2: L-Citrulline + L-Aspartate <=> N-(L-Arginino)succinate. ATP + L-Citrulline + L-Aspartate <=> AMP + Diphosphate + N-(L-Arginino)succinate (R01954, EC 6.3.4.5). Catalysed by argininosuccinate synthase: LMTR13_38055.
Step 3: N-(L-Arginino)succinate <=> L-Arginine + Fumarate. N-(L-Arginino)succinate <=> Fumarate + L-Arginine (R01086, EC 4.3.2.1). Catalysed by argininosuccinate lyase: LMTR13_34650.

GDP-Man biosynthesis, Fru-6P => GDP-Man (module M01000, complete in this genome)
Step 1: D-Fructose 6-phosphate <=> D-Mannose 6-phosphate. D-Mannose 6-phosphate <=> D-Fructose 6-phosphate (R00772, EC 5.3.1.8). Catalysed by mannose-1-phosphate guanylyltransferase / mannose-6-phosphate isomerase: LMTR13_28225, LMTR13_34215.
Step 2: D-Mannose 6-phosphate <=> D-Mannose 1-phosphate (R01818, EC 5.4.2.8). Catalysed by phosphomannomutase / phosphoglucomutase: LMTR13_02475.
Step 3: D-Mannose 1-phosphate <=> GDP-mannose. GTP + D-Mannose 1-phosphate <=> Diphosphate + GDP-mannose (R00885, EC 2.7.7.13). Catalysed by mannose-1-phosphate guanylyltransferase / mannose-6-phosphate isomerase: LMTR13_28225, LMTR13_34215.

Cysteine biosynthesis, serine => cysteine (module M00021, complete in this genome)
Step 1: L-Serine <=> O-Acetyl-L-serine. L-Serine + Acetyl-CoA <=> O-Acetyl-L-serine + CoA (R00586, EC 2.3.1.30). Catalysed by serine O-acetyltransferase: LMTR13_04070, LMTR13_09880, LMTR13_16105.
Step 2: O-Acetyl-L-serine + Hydrogen sulfide <=> L-Cysteine. O-Acetyl-L-serine + Hydrogen sulfide <=> L-Cysteine + Acetate (R00897, EC 2.5.1.47). Catalysed by cysteine synthase: LMTR13_24295.

Polyamine biosynthesis, arginine => ornithine => putrescine (module M00134, complete in this genome)
Step 1: L-Arginine <=> L-Ornithine. L-Arginine + H2O <=> L-Ornithine + Urea (R00551, EC 3.5.3.1). Catalysed by arginase: LMTR13_02395, LMTR13_23090.
Step 2: L-Ornithine <=> Putrescine. L-Ornithine <=> Putrescine + CO2 (R00670, EC 4.1.1.17). Catalysed by ornithine decarboxylase: LMTR13_34010.

Glutathione biosynthesis, glutamate => glutathione (module M00118, complete in this genome)
Step 1: L-Glutamate <=> gamma-L-Glutamyl-L-cysteine. ATP + L-Glutamate + L-Cysteine <=> ADP + Orthophosphate + gamma-L-Glutamyl-L-cysteine (R00894, EC 6.3.2.2). Catalysed by glutamate---cysteine ligase: LMTR13_36060.
Step 2: gamma-L-Glutamyl-L-cysteine <=> Glutathione. ATP + gamma-L-Glutamyl-L-cysteine + Glycine <=> ADP + Orthophosphate + Glutathione (R00497, EC 6.3.2.3). Catalysed by glutathione synthase: LMTR13_00160.

Phosphate acetyltransferase-acetate kinase pathway, acetyl-CoA => acetate (module M00579, complete in this genome)
Step 1: Acetyl-CoA <=> Acetyl phosphate. Acetyl-CoA + Orthophosphate <=> CoA + Acetyl phosphate (R00230, EC 2.3.1.8). Catalysed by phosphate acetyltransferase: LMTR13_14320.
Step 2: Acetyl phosphate <=> Acetate. ATP + Acetate <=> ADP + Acetyl phosphate (R00315, EC 2.7.2.1). Catalysed by acetate kinase: LMTR13_14325.

CAM (Crassulacean acid metabolism), light (module M00169, complete in this genome)
Step 1: (S)-Malate <=> Pyruvate + CO2. (S)-Malate + NADP+ <=> Pyruvate + CO2 + NADPH + H+ (R00216, EC 1.1.1.40). Catalysed by malate dehydrogenase (oxaloacetate-decarboxylating)(NADP+): LMTR13_13890, LMTR13_22235, LMTR13_26850.
Step 2: Pyruvate <=> Phosphoenolpyruvate. ATP + Pyruvate + Orthophosphate <=> AMP + Phosphoenolpyruvate + Diphosphate (R00206, EC 2.7.9.1). Catalysed by pyruvate, orthophosphate dikinase: LMTR13_07530.

Lipoic acid biosynthesis, plants and bacteria, octanoyl-ACP => dihydrolipoyl-E2/H (module M00881, complete in this genome)
Step 1: Octanoyl-[acp] <=> [Lipoyl-carrier protein E2]-N6-octanoyl-L-lysine. Reaction R12427. No gene is listed for this step.
Step 2: [Lipoyl-carrier protein E2]-N6-octanoyl-L-lysine <=> Enzyme N6-(dihydrolipoyl)lysine. [Lipoyl-carrier protein E2]-N6-octanoyl-L-lysine + [Fe-S] cluster scaffold protein carrying a [4Fe-4S]2+ cluster + 2 S-Adenosyl-L-methionine + 2 Reduced [2Fe-2S] ferredoxin + 8 H+ <=> Enzyme N6-(dihydrolipoyl)lysine + [Fe-S] cluster scaffold protein + 2 Hydrogen sulfide + 4 Fe2+ + 2 L-Methionine + 2 5'-Deoxyadenosine + 2 Oxidized [2Fe-2S] ferredoxin (R12423, EC 2.8.1.8). Catalysed by lipoyl synthase: LMTR13_13835, LMTR13_20515.
Step 3: From the substrate of step 1: Octanoyl-[acp] <=> [Glycine cleavage system H]-N6-octanoyl-L-lysine. Reaction R12428. No gene is listed for this step.
Step 4: [Glycine cleavage system H]-N6-octanoyl-L-lysine <=> Dihydrolipoylprotein. [Glycine cleavage system H]-N6-octanoyl-L-lysine + [Fe-S] cluster scaffold protein carrying a [4Fe-4S]2+ cluster + 2 S-Adenosyl-L-methionine + 2 Reduced [2Fe-2S] ferredoxin + 8 H+ <=> Dihydrolipoylprotein + [Fe-S] cluster scaffold protein + 2 Hydrogen sulfide + 4 Fe2+ + 2 L-Methionine + 2 5'-Deoxyadenosine + 2 Oxidized [2Fe-2S] ferredoxin (R12424, EC 2.8.1.8). Catalysed by lipoyl synthase: LMTR13_13835, LMTR13_20515.

Proline degradation, proline => glutamate (module M00970, complete in this genome)
Step 1: L-Proline <=> (S)-1-Pyrroline-5-carboxylate. L-Proline + Quinone <=> (S)-1-Pyrroline-5-carboxylate + Hydroquinone (R01253, EC 1.5.5.2). Catalysed by RHH-type transcriptional regulator, proline utilization regulon repressor / proline dehydrogenase / delta 1-pyrroline-5-carboxylate dehydrogenase: LMTR13_05545.
Step 2: (S)-1-Pyrroline-5-carboxylate <=> L-Glutamate 5-semialdehyde. L-Glutamate 5-semialdehyde <=> (S)-1-Pyrroline-5-carboxylate + H2O (R03314). Non-enzymatic.
Step 3: L-Glutamate 5-semialdehyde <=> L-Glutamate. L-Glutamate 5-semialdehyde + NADP+ + H2O <=> L-Glutamate + NADPH + H+ (R13148, EC 1.2.1.88). Catalysed by RHH-type transcriptional regulator, proline utilization regulon repressor / proline dehydrogenase / delta 1-pyrroline-5-carboxylate dehydrogenase: LMTR13_05545.

GDP-L-Fuc biosynthesis, GDP-Man => GDP-L-Fuc (module M01016, complete in this genome)
Step 1: GDP-mannose <=> GDP-4-dehydro-6-deoxy-D-mannose. GDP-mannose <=> GDP-4-dehydro-6-deoxy-D-mannose + H2O (R00888, EC 4.2.1.47). Catalysed by GDPmannose 4,6-dehydratase: LMTR13_09925, LMTR13_10820, LMTR13_10910, LMTR13_24040.
Step 2: GDP-4-dehydro-6-deoxy-D-mannose <=> GDP-L-fucose. GDP-L-fucose + NADP+ <=> GDP-4-dehydro-6-deoxy-D-mannose + NADPH + H+ (R05692, EC 1.1.1.271). Catalysed by GDP-L-fucose synthase: LMTR13_09920, LMTR13_10815, LMTR13_10915, LMTR13_24045.

UDP-GlcA/GalA biosynthesis, UDP-Glc => UDP-GlcA => UDP-GalA (module M00999, complete in this genome)
Step 1: UDP-glucose <=> UDP-glucuronate. UDP-glucose + H2O + 2 NAD+ <=> UDP-glucuronate + 2 NADH + 2 H+ (R00286, EC 1.1.1.22). Catalysed by UDPglucose 6-dehydrogenase: LMTR13_02460, LMTR13_08855, LMTR13_34205.
Step 2: UDP-glucuronate <=> UDP-D-galacturonate (R01385, EC 5.1.3.6). Catalysed by UDP-glucuronate 4-epimerase: LMTR13_08860, LMTR13_28230, LMTR13_34200.

Cobalamin biosynthesis, anaerobic, uroporphyrinogen III => sirohydrochlorin => cobyrinate a,c-diamide (module M00924, partly present)
Step 1: Uroporphyrinogen III <=> Precorrin 2. Reaction R03194 (LMTR13_03585, LMTR13_27085), as in step 1 of module M00925.
Step 2: Precorrin 2 <=> Sirohydrochlorin. Precorrin 2 + NAD+ <=> Sirohydrochlorin + NADH + H+ (R03947, EC 1.3.1.76). Catalysed by uroporphyrin-III C-methyltransferase / precorrin-2 dehydrogenase / sirohydrochlorin ferrochelatase: LMTR13_03585.
Step 3: Sirohydrochlorin <=> Cobalt-sirohydrochlorin. Reaction R05807. No gene is listed for this step.
Step 4: Cobalt-sirohydrochlorin <=> Cobalt-factor III. Cobalt-sirohydrochlorin + S-Adenosyl-L-methionine <=> Cobalt-factor III + S-Adenosyl-L-homocysteine (R05808, EC 2.1.1.151). Catalysed by precorrin-2/cobalt-factor-2 C20-methyltransferase: LMTR13_27120.
Step 5: Cobalt-factor III <=> Cobalt-precorrin 4. S-Adenosyl-L-methionine + Cobalt-factor III + Reduced acceptor <=> S-Adenosyl-L-homocysteine + Cobalt-precorrin 4 + Acceptor (R11580, EC 2.1.1.272). Catalysed by precorrin-3B C17-methyltransferase / cobalt-factor III methyltransferase: LMTR13_27115.
Step 6: Cobalt-precorrin 4 <=> Cobalt-precorrin 5A. Cobalt-precorrin 4 + S-Adenosyl-L-methionine <=> Cobalt-precorrin 5A + S-Adenosyl-L-homocysteine (R05810, EC 2.1.1.271). Catalysed by precorrin-4/cobalt-precorrin-4 C11-methyltransferase: LMTR13_27095.
Step 7: Cobalt-precorrin 5A <=> Cobalt-precorrin 5B. Cobalt-precorrin 5A + H2O <=> Cobalt-precorrin 5B + Acetaldehyde (R07772, EC 3.7.1.12). Catalysed by cobalt-precorrin 5A hydrolase: LMTR13_27100.
Step 8: Cobalt-precorrin 5B <=> Cobalt-precorrin 6. Reaction R07773. No gene is listed for this step.
Step 9: Cobalt-precorrin 6 <=> Cobalt-dihydro-precorrin 6. Cobalt-precorrin 6 + NADH + H+ <=> Cobalt-dihydro-precorrin 6 + NAD+ (R05812, EC 1.3.1.106). Catalysed by precorrin-6A/cobalt-precorrin-6A reductase: LMTR13_27110.
Step 10: Cobalt-dihydro-precorrin 6 <=> Cobalt-precorrin 7. Cobalt-dihydro-precorrin 6 + S-Adenosyl-L-methionine <=> Cobalt-precorrin 7 + S-Adenosyl-L-homocysteine + CO2 (R07774, EC 2.1.1.196). Catalysed by precorrin-6B C5,15-methyltransferase / cobalt-precorrin-6B C5,C15-methyltransferase: LMTR13_27105.
Step 11: Cobalt-precorrin 7 <=> Cobalt-precorrin 8. Cobalt-precorrin 7 + S-Adenosyl-L-methionine <=> Cobalt-precorrin 8 + S-Adenosyl-L-homocysteine (R07775, EC 2.1.1.289). Catalysed by precorrin-6B C5,15-methyltransferase / cobalt-precorrin-6B C5,C15-methyltransferase: LMTR13_27105.
Step 12: Cobalt-precorrin 8 <=> Cobyrinate (R05814, EC 5.4.99.60). Catalysed by precorrin-8X/cobalt-precorrin-8 methylmutase: cobH.
Step 13: Cobyrinate <=> Cob(II)yrinate a,c diamide. Cobyrinate + 2 L-Glutamine + 2 ATP + 2 H2O <=> Cob(II)yrinate a,c diamide + 2 L-Glutamate + 2 ADP + 2 Orthophosphate (R05815, EC 6.3.5.11). Catalysed by cobyrinic acid a,c-diamide synthase: LMTR13_27090.

Heme biosynthesis, plants and bacteria, glutamate => heme (module M00121, partly present)
Step 1: L-Glutamate <=> L-Glutamyl-tRNA(Glu). tRNA(Glu) + L-Glutamate + ATP <=> L-Glutamyl-tRNA(Glu) + Diphosphate + AMP (R05578, EC 6.1.1.17). Catalysed by glutamyl-tRNA synthetase: LMTR13_19070.
Step 2: L-Glutamyl-tRNA(Glu) <=> (S)-4-Amino-5-oxopentanoate. Reaction R04109. No gene is listed for this step.
Step 3: (S)-4-Amino-5-oxopentanoate <=> 5-Aminolevulinate. 5-Aminolevulinate <=> (S)-4-Amino-5-oxopentanoate (R02272, EC 5.4.3.8). Catalysed by glutamate-1-semialdehyde 2,1-aminomutase: LMTR13_20095, LMTR13_23765, LMTR13_31710.
Step 4: 5-Aminolevulinate <=> Porphobilinogen. 2 5-Aminolevulinate <=> Porphobilinogen + 2 H2O (R00036, EC 4.2.1.24). Catalysed by porphobilinogen synthase: LMTR13_18265.
Step 5: Porphobilinogen <=> Hydroxymethylbilane. 4 Porphobilinogen + H2O <=> Hydroxymethylbilane + 4 Ammonia (R00084, EC 2.5.1.61). Catalysed by hydroxymethylbilane synthase: LMTR13_30625.
Step 6: Hydroxymethylbilane <=> Uroporphyrinogen III. Hydroxymethylbilane <=> Uroporphyrinogen III + H2O (R03165, EC 4.2.1.75). Catalysed by uroporphyrinogen-III synthase: LMTR13_10955, LMTR13_38295.
Step 7: Uroporphyrinogen III <=> Coproporphyrinogen III. Uroporphyrinogen III <=> Coproporphyrinogen III + 4 CO2 (R03197, EC 4.1.1.37). Catalysed by uroporphyrinogen decarboxylase: LMTR13_32045.
Step 8: Coproporphyrinogen III <=> Protoporphyrinogen IX. Coproporphyrinogen III + Oxygen <=> Protoporphyrinogen IX + 2 CO2 + 2 H2O (R03220, EC 1.3.3.3). Catalysed by coproporphyrinogen III oxidase: LMTR13_07260. Alternatively: Coproporphyrinogen III + 2 S-Adenosyl-L-methionine <=> Protoporphyrinogen IX + 2 CO2 + 2 L-Methionine + 2 5'-Deoxyadenosine (R06895, EC 1.3.98.3). Catalysed by oxygen-independent coproporphyrinogen III oxidase: LMTR13_09510, LMTR13_26975, LMTR13_27235.
Step 9: Protoporphyrinogen IX <=> Protoporphyrin. Protoporphyrinogen IX + 3 Acceptor <=> Protoporphyrin + 3 Reduced acceptor (R12605, EC 1.3.99.-). Catalysed by protoporphyrinogen IX oxidase: LMTR13_38570.
Step 10: Protoporphyrin <=> Heme. Protoporphyrin + Fe2+ <=> Heme + 2 H+ (R00310, EC 4.98.1.1). Catalysed by protoporphyrin/coproporphyrin ferrochelatase: LMTR13_33975.

Photorespiration (module M00532, partly present)
Step 1: D-Ribulose 1,5-bisphosphate <=> 2-Phosphoglycolate + 3-Phospho-D-glycerate. D-Ribulose 1,5-bisphosphate + Oxygen <=> 3-Phospho-D-glycerate + 2-Phosphoglycolate (R03140, EC 4.1.1.39). Catalysed by ribulose-bisphosphate carboxylase large chain: LMTR13_06345; ribulose-bisphosphate carboxylase small chain: LMTR13_06350.
Step 2: 2-Phosphoglycolate <=> Glycolate. 2-Phosphoglycolate + H2O <=> Glycolate + Orthophosphate (R01334, EC 3.1.3.18). Catalysed by phosphoglycolate phosphatase: LMTR13_07600, LMTR13_14635, LMTR13_22970.
Step 3: Glycolate + Oxygen <=> Glyoxylate + Hydrogen peroxide (R00475, EC 1.1.3.15). Catalysed by glycolate dehydrogenase FAD-linked subunit: LMTR13_33480; glycolate dehydrogenase FAD-binding subunit: LMTR13_33475; glycolate dehydrogenase iron-sulfur subunit: LMTR13_33470.
Step 4: Hydrogen peroxide => Oxygen. 2 Hydrogen peroxide <=> Oxygen + 2 H2O (R00009, EC 1.11.1.6). Catalysed by catalase: LMTR13_20420.
Step 5: From the product of step 3: Glyoxylate + L-Glutamate <=> 2-Oxoglutarate + Glycine. Glycine + 2-Oxoglutarate <=> Glyoxylate + L-Glutamate (R00372, EC 2.6.1.44, 2.6.1.-). Catalysed by alanine-glyoxylate transaminase / serine-glyoxylate transaminase / serine-pyruvate transaminase: LMTR13_10590, LMTR13_10595, LMTR13_37310; 2-aminoadipate transaminase: LMTR13_30525.
  Alternative to step 5: Glyoxylate <=> Glycine. L-Alanine + Glyoxylate <=> Pyruvate + Glycine (R00369, EC 2.6.1.44, 2.6.1.-). Catalysed by alanine-glyoxylate transaminase / serine-glyoxylate transaminase / serine-pyruvate transaminase: LMTR13_10590, LMTR13_10595, LMTR13_37310; 2-aminoadipate transaminase: LMTR13_30525.
Step 6: Glycine <=> L-Serine. 5,10-Methylenetetrahydrofolate + Glycine + H2O <=> Tetrahydrofolate + L-Serine (R00945, EC 2.1.2.1). Catalysed by glycine hydroxymethyltransferase: glyA (LMTR13_18315).
Step 7: L-Serine + Glyoxylate <=> Hydroxypyruvate + Glycine (R00588, EC 2.6.1.45). Catalysed by alanine-glyoxylate transaminase / serine-glyoxylate transaminase / serine-pyruvate transaminase: LMTR13_10590, LMTR13_10595, LMTR13_37310.
Step 8: Hydroxypyruvate <=> D-Glycerate. D-Glycerate + NAD+ <=> Hydroxypyruvate + NADH + H+ (R01388, EC 1.1.1.26, 1.1.1.81). Catalysed by glyoxylate reductase: LMTR13_00710; glyoxylate/hydroxypyruvate reductase: LMTR13_03965, LMTR13_13175, LMTR13_13990. Alternatively: D-Glycerate + NADP+ <=> Hydroxypyruvate + NADPH + H+ (R01392, EC 1.1.1.79, 1.1.1.81). Catalysed by glyoxylate/hydroxypyruvate reductase: LMTR13_03965, LMTR13_13175, LMTR13_13990.
Step 9: D-Glycerate <=> 3-Phospho-D-glycerate. Reaction R01514. No gene is listed for this step.
Step 10: From the product of step 7: Glycine <=> Ammonia. Reaction R01221 (LMTR13_15295, LMTR13_08165, LMTR13_13855, LMTR13_19300, LMTR13_37635, gcvT, LMTR13_15300), as in step 4 of module M00621.

Methionine biosynthesis, aspartate => homoserine => methionine (module M00017, partly present)
Step 1: L-Aspartate <=> 4-Phospho-L-aspartate. Reaction R00480 (LMTR13_01575, LMTR13_06390), as in step 1 of module M00016.
Step 2: 4-Phospho-L-aspartate <=> L-Aspartate 4-semialdehyde. Reaction R02291 (LMTR13_19680, LMTR13_37915), as in step 2 of module M00016.
Step 3: L-Aspartate 4-semialdehyde <=> L-Homoserine. Reaction R01773 (LMTR13_21275), as in step 3 of module M00018. Alternatively: Reaction R01775 (LMTR13_21275), as in step 3 of module M00018.
Step 4: L-Homoserine <=> O-Succinyl-L-homoserine. Succinyl-CoA + L-Homoserine <=> CoA + O-Succinyl-L-homoserine (R01777, EC 2.3.1.46). Catalysed by homoserine O-acetyltransferase/O-succinyltransferase: LMTR13_29740, LMTR13_34550.
Step 5: O-Succinyl-L-homoserine <=> L-Cystathionine. Reaction R03260. No gene is listed for this step.
Step 6: From the product of step 3: L-Homoserine <=> O-Phospho-L-homoserine. Reaction R01771 (LMTR13_03505), as in step 4 of module M00018.
Step 7: O-Phospho-L-homoserine <=> L-Cystathionine. Reaction R13363. No gene is listed for this step.
Step 8: L-Cystathionine <=> L-Homocysteine. L-Cystathionine + H2O <=> L-Homocysteine + Ammonia + Pyruvate (R01286, EC 4.4.1.13). Catalysed by cysteine-S-conjugate beta-lyase: LMTR13_20710.
Step 9: L-Homocysteine <=> L-Methionine. 5-Methyltetrahydrofolate + L-Homocysteine <=> Tetrahydrofolate + L-Methionine (R00946, EC 2.1.1.13). Catalysed by 5-methyltetrahydrofolate--homocysteine methyltransferase: LMTR13_35370. Alternatively: 5-Methyltetrahydropteroyltri-L-glutamate + L-Homocysteine <=> Tetrahydropteroyltri-L-glutamate + L-Methionine (R04405, EC 2.1.1.14). Catalysed by 5-methyltetrahydropteroyltriglutamate--homocysteine methyltransferase: LMTR13_04145, LMTR13_16005, LMTR13_25075, LMTR13_27325, LMTR13_32100.

Catechol meta-cleavage, catechol => acetyl-CoA / 4-methylcatechol => propanoyl-CoA (module M00569, partly present)
Step 1: Catechol <=> 2-Hydroxymuconate semialdehyde. Catechol + Oxygen <=> 2-Hydroxymuconate semialdehyde (R00816, EC 1.13.11.2). Catalysed by catechol 2,3-dioxygenase: LMTR13_02750, LMTR13_36615.
Step 2: 2-Hydroxymuconate semialdehyde <=> 2-Hydroxymuconate. Reaction R02762. No gene is listed for this step.
Step 3: 2-Hydroxymuconate <=> gamma-Oxalocrotonate (R03966, EC 5.3.2.6). Catalysed by 4-oxalocrotonate tautomerase: LMTR13_05180, LMTR13_33080.
Step 4: gamma-Oxalocrotonate <=> 2-Hydroxy-2,4-pentadienoate. gamma-Oxalocrotonate <=> 2-Hydroxy-2,4-pentadienoate + CO2 (R02602, EC 4.1.1.77). Catalysed by 2-oxo-3-hexenedioate decarboxylase: LMTR13_06470.
Step 5: 2-Hydroxy-2,4-pentadienoate <=> 4-Hydroxy-2-oxopentanoate. 2-Hydroxy-2,4-pentadienoate + H2O <=> 4-Hydroxy-2-oxopentanoate (R02601, EC 4.2.1.80). Catalysed by 2-keto-4-pentenoate hydratase: LMTR13_06465, LMTR13_30680.
Step 6: 4-Hydroxy-2-oxopentanoate <=> Pyruvate + Acetaldehyde. Acetaldehyde + Pyruvate <=> 4-Hydroxy-2-oxopentanoate (R00750, EC 4.1.3.39). Catalysed by 4-hydroxy 2-oxovalerate aldolase: LMTR13_06480.
Step 7: Acetaldehyde <=> Acetyl-CoA. Acetaldehyde + CoA + NAD+ <=> Acetyl-CoA + NADH + H+ (R00228, EC 1.2.1.10). Catalysed by acetaldehyde dehydrogenase: LMTR13_06475.
Step 8: New starting compound: 4-Methylcatechol <=> 2-Hydroxy-5-methyl-cis,cis-muconic semialdehyde. 4-Methylcatechol + Oxygen <=> 2-Hydroxy-5-methyl-cis,cis-muconic semialdehyde (R05295, EC 1.13.11.2). Catalysed by catechol 2,3-dioxygenase: LMTR13_02750, LMTR13_36615.
Step 9: 2-Hydroxy-5-methyl-cis,cis-muconic semialdehyde <=> 2-Hydroxy-5-methyl-cis,cis-muconate. Reaction R05353. No gene is listed for this step.
Step 10: 2-Hydroxy-5-methyl-cis,cis-muconate <=> 2-Oxo-5-methyl-cis-muconate (R05389, EC 5.3.2.6). Catalysed by 4-oxalocrotonate tautomerase: LMTR13_05180, LMTR13_33080.
Step 11: 2-Oxo-5-methyl-cis-muconate <=> 2-Hydroxy-cis-hex-2,4-dienoate. 2-Oxo-5-methyl-cis-muconate <=> 2-Hydroxy-cis-hex-2,4-dienoate + CO2 (R05374, EC 4.1.1.77). Catalysed by 2-oxo-3-hexenedioate decarboxylase: LMTR13_06470.
Step 12: 2-Hydroxy-cis-hex-2,4-dienoate <=> 4-Hydroxy-2-oxohexanoic acid. Reaction R05864. No gene is listed for this step.
Step 13: 4-Hydroxy-2-oxohexanoic acid <=> Pyruvate + Propanal. Reaction R05298. No gene is listed for this step.
Step 14: Propanal <=> Propanoyl-CoA. Reaction R09097. No gene is listed for this step.

Riboflavin biosynthesis, plants and bacteria, GTP => riboflavin/FMN/FAD (module M00125, partly present)
Step 1: GTP <=> 2,5-Diamino-6-(5-phospho-D-ribosylamino)pyrimidin-4(3H)-one. GTP + 4 H2O <=> Formate + 2,5-Diamino-6-(5-phospho-D-ribosylamino)pyrimidin-4(3H)-one + 2 Orthophosphate (R00425, EC 3.5.4.25). Catalysed by GTP cyclohydrolase II: LMTR13_08690; 3,4-dihydroxy 2-butanone 4-phosphate synthase / GTP cyclohydrolase II: LMTR13_30510.
Step 2: 2,5-Diamino-6-(5-phospho-D-ribosylamino)pyrimidin-4(3H)-one <=> 5-Amino-6-(5'-phosphoribosylamino)uracil. 2,5-Diamino-6-(5-phospho-D-ribosylamino)pyrimidin-4(3H)-one + H2O <=> 5-Amino-6-(5'-phosphoribosylamino)uracil + Ammonia (R03459, EC 3.5.4.26). Catalysed by diaminohydroxyphosphoribosylaminopyrimidine deaminase / 5-amino-6-(5-phosphoribosylamino)uracil reductase: LMTR13_08695, LMTR13_18325.
Step 3: 5-Amino-6-(5'-phosphoribosylamino)uracil <=> 5-Amino-6-(5'-phospho-D-ribitylamino)uracil. 5-Amino-6-(5'-phospho-D-ribitylamino)uracil + NADP+ <=> 5-Amino-6-(5'-phosphoribosylamino)uracil + NADPH + H+ (R03458, EC 1.1.1.193). Catalysed by diaminohydroxyphosphoribosylaminopyrimidine deaminase / 5-amino-6-(5-phosphoribosylamino)uracil reductase: LMTR13_08695, LMTR13_18325.
Step 4: 5-Amino-6-(5'-phospho-D-ribitylamino)uracil <=> 5-Amino-6-(1-D-ribitylamino)uracil. Reaction R07280. No gene is listed for this step.
Step 5: New starting compound: D-Ribulose 5-phosphate <=> L-3,4-Dihydroxybutan-2-one 4-phosphate. D-Ribulose 5-phosphate <=> L-3,4-Dihydroxybutan-2-one 4-phosphate + Formate (R07281, EC 4.1.99.12). Catalysed by 3,4-dihydroxy 2-butanone 4-phosphate synthase / GTP cyclohydrolase II: LMTR13_30510.
Step 6: 5-Amino-6-(1-D-ribitylamino)uracil + L-3,4-Dihydroxybutan-2-one 4-phosphate <=> 6,7-Dimethyl-8-(D-ribityl)lumazine. 5-Amino-6-(1-D-ribitylamino)uracil + L-3,4-Dihydroxybutan-2-one 4-phosphate <=> 6,7-Dimethyl-8-(D-ribityl)lumazine + 2 H2O + Orthophosphate (R04457, EC 2.5.1.78). Catalysed by 6,7-dimethyl-8-ribityllumazine synthase: LMTR13_18335, LMTR13_33055.
Step 7: 6,7-Dimethyl-8-(D-ribityl)lumazine <=> Riboflavin. 2 6,7-Dimethyl-8-(D-ribityl)lumazine <=> Riboflavin + 5-Amino-6-(1-D-ribitylamino)uracil (R00066, EC 2.5.1.9). Catalysed by riboflavin synthase: LMTR13_18330.
Step 8: Riboflavin <=> FMN. ATP + Riboflavin <=> ADP + FMN (R00549, EC 2.7.1.26). Catalysed by riboflavin kinase / FMN adenylyltransferase: LMTR13_33195.
Step 9: FMN <=> FAD. ATP + FMN <=> Diphosphate + FAD (R00161, EC 2.7.7.2). Catalysed by riboflavin kinase / FMN adenylyltransferase: LMTR13_33195.

KDO2-lipid A biosynthesis, Raetz pathway, LpxL-LpxM type (module M00060, partly present)
Step 1: UDP-N-acetyl-alpha-D-glucosamine <=> UDP-3-O-(3-hydroxytetradecanoyl)-N-acetylglucosamine. (3R)-3-Hydroxytetradecanoyl-[acyl-carrier protein] + UDP-N-acetyl-alpha-D-glucosamine <=> Acyl-carrier protein + UDP-3-O-(3-hydroxytetradecanoyl)-N-acetylglucosamine (R04567, EC 2.3.1.129). Catalysed by UDP-N-acetylglucosamine acyltransferase: LMTR13_19050.
Step 2: UDP-3-O-(3-hydroxytetradecanoyl)-N-acetylglucosamine <=> UDP-3-O-(3-hydroxytetradecanoyl)-D-glucosamine. UDP-3-O-(3-hydroxytetradecanoyl)-N-acetylglucosamine + H2O <=> UDP-3-O-(3-hydroxytetradecanoyl)-D-glucosamine + Acetate (R04587, EC 3.5.1.108). Catalysed by UDP-3-O-[3-hydroxymyristoyl] N-acetylglucosamine deacetylase: LMTR13_31495.
Step 3: UDP-3-O-(3-hydroxytetradecanoyl)-D-glucosamine <=> UDP-2,3-bis(3-hydroxytetradecanoyl)glucosamine. UDP-3-O-(3-hydroxytetradecanoyl)-D-glucosamine + (3R)-3-Hydroxytetradecanoyl-[acyl-carrier protein] <=> UDP-2,3-bis(3-hydroxytetradecanoyl)glucosamine + Acyl-carrier protein (R04550, EC 2.3.1.191). Catalysed by UDP-3-O-[3-hydroxymyristoyl] glucosamine N-acyltransferase: LMTR13_19030.
Step 4: UDP-2,3-bis(3-hydroxytetradecanoyl)glucosamine <=> Lipid X. UDP-2,3-bis(3-hydroxytetradecanoyl)glucosamine + H2O <=> UMP + Lipid X (R04549, EC 3.6.1.54). Catalysed by UDP-2,3-diacylglucosamine hydrolase: LMTR13_19055.
Step 5: UDP-2,3-bis(3-hydroxytetradecanoyl)glucosamine + Lipid X <=> Lipid A disaccharide. UDP-2,3-bis(3-hydroxytetradecanoyl)glucosamine + Lipid X <=> UDP + Lipid A disaccharide (R04606, EC 2.4.1.182). Catalysed by lipid-A-disaccharide synthase: LMTR13_19060.
Step 6: Lipid A disaccharide <=> 2,3,2'3'-Tetrakis(3-hydroxytetradecanoyl)-D-glucosaminyl-1,6-beta-D-glucosamine 1,4'-bisphosphate. ATP + Lipid A disaccharide <=> ADP + 2,3,2'3'-Tetrakis(3-hydroxytetradecanoyl)-D-glucosaminyl-1,6-beta-D-glucosamine 1,4'-bisphosphate (R04657, EC 2.7.1.130). Catalysed by tetraacyldisaccharide 4'-kinase: LMTR13_33320.
Step 7: 2,3,2'3'-Tetrakis(3-hydroxytetradecanoyl)-D-glucosaminyl-1,6-beta-D-glucosamine 1,4'-bisphosphate <=> 3-Deoxy-D-manno-octulosonyl-lipid IV(A). 2,3,2'3'-Tetrakis(3-hydroxytetradecanoyl)-D-glucosaminyl-1,6-beta-D-glucosamine 1,4'-bisphosphate + CMP-3-deoxy-D-manno-octulosonate <=> 3-Deoxy-D-manno-octulosonyl-lipid IV(A) + CMP (R04658, EC 2.4.99.12). Catalysed by 3-deoxy-D-manno-octulosonic-acid transferase: LMTR13_33325.
Step 8: 3-Deoxy-D-manno-octulosonyl-lipid IV(A) <=> KDO2-lipid IVA. 3-Deoxy-D-manno-octulosonyl-lipid IV(A) + CMP-3-deoxy-D-manno-octulosonate <=> KDO2-lipid IVA + CMP (R05074, EC 2.4.99.13). Catalysed by 3-deoxy-D-manno-octulosonic-acid transferase: LMTR13_33325.
Step 9: KDO2-lipid IVA <=> Lauroyl-KDO2-lipid IV(A). Reaction R05146. No gene is listed for this step.
Step 10: Lauroyl-KDO2-lipid IV(A) <=> KDO2-lipid A. Reaction R05075. No gene is listed for this step.

C5 isoprenoid biosynthesis, non-mevalonate pathway (module M00096, partly present)
Step 1: D-Glyceraldehyde 3-phosphate + Pyruvate <=> 1-Deoxy-D-xylulose 5-phosphate. Pyruvate + D-Glyceraldehyde 3-phosphate <=> 1-Deoxy-D-xylulose 5-phosphate + CO2 (R05636, EC 2.2.1.7). Catalysed by 1-deoxy-D-xylulose-5-phosphate synthase: LMTR13_30360.
Step 2: 1-Deoxy-D-xylulose 5-phosphate <=> 2-C-Methyl-D-erythritol 4-phosphate. 2-C-Methyl-D-erythritol 4-phosphate + NADP+ <=> 1-Deoxy-D-xylulose 5-phosphate + NADPH + H+ (R05688, EC 1.1.1.267). Catalysed by 1-deoxy-D-xylulose-5-phosphate reductoisomerase: LMTR13_19015.
Step 3: 2-C-Methyl-D-erythritol 4-phosphate <=> 4-(Cytidine 5'-diphospho)-2-C-methyl-D-erythritol. 2-C-Methyl-D-erythritol 4-phosphate + CTP <=> 4-(Cytidine 5'-diphospho)-2-C-methyl-D-erythritol + Diphosphate (R05633, EC 2.7.7.60). Catalysed by 2-C-methyl-D-erythritol 4-phosphate cytidylyltransferase / 2-C-methyl-D-erythritol 2,4-cyclodiphosphate synthase: ispDF (LMTR13_20490).
Step 4: 4-(Cytidine 5'-diphospho)-2-C-methyl-D-erythritol <=> 2-Phospho-4-(cytidine 5'-diphospho)-2-C-methyl-D-erythritol. 4-(Cytidine 5'-diphospho)-2-C-methyl-D-erythritol + ATP <=> 2-Phospho-4-(cytidine 5'-diphospho)-2-C-methyl-D-erythritol + ADP (R05634, EC 2.7.1.148). Catalysed by 4-diphosphocytidyl-2-C-methyl-D-erythritol kinase: LMTR13_07475.
Step 5: 2-Phospho-4-(cytidine 5'-diphospho)-2-C-methyl-D-erythritol <=> 2-C-Methyl-D-erythritol 2,4-cyclodiphosphate. 2-Phospho-4-(cytidine 5'-diphospho)-2-C-methyl-D-erythritol <=> 2-C-Methyl-D-erythritol 2,4-cyclodiphosphate + CMP (R05637, EC 4.6.1.12). Catalysed by 2-C-methyl-D-erythritol 4-phosphate cytidylyltransferase / 2-C-methyl-D-erythritol 2,4-cyclodiphosphate synthase: ispDF.
Step 6: 2-C-Methyl-D-erythritol 2,4-cyclodiphosphate <=> 1-Hydroxy-2-methyl-2-butenyl 4-diphosphate. 2-C-Methyl-D-erythritol 2,4-cyclodiphosphate + 2 Reduced ferredoxin <=> 1-Hydroxy-2-methyl-2-butenyl 4-diphosphate + H2O + 2 Oxidized ferredoxin (R08689, EC 1.17.7.1). Catalysed by (E)-4-hydroxy-3-methylbut-2-enyl-diphosphate synthase: LMTR13_01455. Alternatively: 1-Hydroxy-2-methyl-2-butenyl 4-diphosphate + H2O + Oxidized flavodoxin <=> 2-C-Methyl-D-erythritol 2,4-cyclodiphosphate + Reduced flavodoxin (R10859, EC 1.17.7.3). Catalysed by (E)-4-hydroxy-3-methylbut-2-enyl-diphosphate synthase: LMTR13_01455.
Step 7: 1-Hydroxy-2-methyl-2-butenyl 4-diphosphate <=> Isopentenyl diphosphate. 1-Hydroxy-2-methyl-2-butenyl 4-diphosphate + 2 Reduced ferredoxin + 2 H+ <=> Isopentenyl diphosphate + 2 Oxidized ferredoxin + H2O (R05884, EC 1.17.7.4). Catalysed by 4-hydroxy-3-methylbut-2-en-1-yl diphosphate reductase: LMTR13_03500, LMTR13_28315.
Step 8: Isopentenyl diphosphate <=> Dimethylallyl diphosphate. Reaction R01123. No gene is listed for this step.

Methylaspartate cycle (module M00740, partly present)
Step 1: Oxaloacetate + Acetyl-CoA <=> Citrate. Reaction R00351 (LMTR13_19065), as in step 1 of module M00009.
Step 2: Citrate <=> cis-Aconitate. Reaction R01325 (LMTR13_37720), as in step 2 of module M00009.
Step 3: cis-Aconitate <=> Isocitrate. Reaction R01900 (LMTR13_37720), as in step 2 of module M00009.
Step 4: Isocitrate <=> Oxalosuccinate. Reaction R01899 (LMTR13_15325), as in step 3 of module M00009.
Step 5: Oxalosuccinate <=> 2-Oxoglutarate. Reaction R00268 (LMTR13_15325), as in step 3 of module M00009.
Step 6: 2-Oxoglutarate <=> L-Glutamate. L-Glutamate + NADP+ + H2O <=> 2-Oxoglutarate + Ammonia + NADPH + H+ (R00248, EC 1.4.1.13, 1.4.1.3). Catalysed by glutamate dehydrogenase (NAD(P)+): LMTR13_24535, LMTR13_29005; glutamate synthase (NADPH) large chain: LMTR13_33930; glutamate synthase (NADPH) small chain: gltD (LMTR13_33935).
Step 7: L-Glutamate <=> L-threo-3-Methylaspartate. Reaction R00262. No gene is listed for this step.
Step 8: L-threo-3-Methylaspartate <=> Mesaconate. L-threo-3-Methylaspartate <=> Mesaconate + Ammonia (R03696, EC 4.3.1.2). Catalysed by methylaspartate ammonia-lyase: LMTR13_26000.
Step 9: Mesaconate <=> 2-Methylfumaryl-CoA. Reaction R10904. No gene is listed for this step.
Step 10: 2-Methylfumaryl-CoA <=> L-erythro-3-Methylmalyl-CoA. Reaction R05076. No gene is listed for this step.
Step 11: L-erythro-3-Methylmalyl-CoA <=> Glyoxylate. Reaction R00934. No gene is listed for this step.
